Cofactor and Prosthetic Group Biosynthesis in Escherichia coli BL21(DE3) (genome 469008.91)
Subsystem of BiGGr 469008_91, a genome-scale metabolic model of Escherichia coli BL21(DE3) (genome 469008.91). It holds 145 reactions and 132 genes.
The model file names no subsystems; reactions are grouped by the subsystem or pathway that their identifiers have in BiGG, VMH, KEGG or MetaCyc, so a group may be only a fragment of its pathway.

1. 3,4-Dihydroxy-2-butanone-4-phosphate synthase (DB4PS), EC 4.1.99.12
   D-ribulose 5-phosphate(2-) => (2S)-2-hydroxy-3-oxobutyl phosphate(2-) + formate + hydron  (cytosol)
   Genes: EBJEKACP_02937

2. 5-amino-6-(5-phosphoribosylamino)uracil reductase (APRAUR), EC 1.1.1.193
   5-amino-6-(5-phospho-D-ribosylamino)uracil(2-) + hydron + NADPH(4-) => 5-amino-6-(5-phosphoribitylamino)uracil(2-) + NADP(3-)  (cytosol)
   Genes: EBJEKACP_00372

3. pyrimidine phosphatase (PMDPHT), EC 3.1.3.-, 3.1.3.104
   5-amino-6-(5-phosphoribitylamino)uracil(2-) + H2O => 5-amino-6-(D-ribitylamino)uracil + phosphate  (cytosol)
   Genes: EBJEKACP_00848 or EBJEKACP_03733

4. glutathione oxidoreductase (GTHOr), EC 1.8.1.7
   glutathione disulfide(2-) + hydron + NADPH(4-) <=> 2 glutathionate(1-) + NADP(3-)  (cytosol)
   Genes: EBJEKACP_03387

5. formaldehyde glutathione ligase (spontaneous) (FALGTHLs), EC 4.4.1.22
   formaldehyde + glutathionate(1-) <=> S-(hydroxymethyl)glutathione(1-)  (cytosol)
   Genes: none (spontaneous)

6. formaldehyde dehydrogenase (FALDH2), EC 1.1.1, 1.1.1.284
   S-(hydroxymethyl)glutathione(1-) + NAD(1-) <=> S-formylglutathionate(1-) + hydron + NADH(2-)  (cytosol)
   Genes: EBJEKACP_00321

7. S-Formylglutathione hydralase (SFGTHi), EC 3.1.2.12
   S-formylglutathionate(1-) + H2O => formate + glutathionate(1-) + hydron  (cytosol)
   Genes: EBJEKACP_02086 or EBJEKACP_00320

8. coproporphyrinogen oxidase (O2 required) (CPPPGO), EC 1.3.3.3
   coproporphyrinogen III(4-) + 2 hydron + dioxygen => 2 CO2 + 2 H2O + protoporphyrinogen(2-)  (cytosol)
   Genes: EBJEKACP_02348

9. protoporphyrinogen oxidase (aerobic) (PPPGO), EC 1.3.3.4
   1.5 dioxygen + protoporphyrinogen(2-) => 3 H2O + protoporphyrinate  (cytosol)
   Genes: EBJEKACP_03785

10. Ferrochelatase (FCLT), EC 4.99.1.1
   iron(2+) + protoporphyrinate => 2 hydron + ferroheme b(2-)  (cytosol)
   Genes: EBJEKACP_00437 or EBJEKACP_02343 or EBJEKACP_01051

11. uroporphyrinogen decarboxylase (uroporphyrinogen III) (UPPDC1), EC 4.1.1.37
   4 hydron + uroporphyrinogen III(8-) => 4 CO2 + coproporphyrinogen III(4-)  (cytosol)
   Genes: EBJEKACP_03937

12. Oxygen Independent coproporphyrinogen-III oxidase (CPPPGO2), EC 1.3.98.3, 1.3.99.22
   2 (S)-S-adenosyl-L-methionine + coproporphyrinogen III(4-) => 2 CO2 + 2 5'-deoxyadenosine + 2 L-methionine + protoporphyrinogen(2-)  (cytosol)
   Genes: EBJEKACP_03801

13. 5'-deoxyadenosine nuclosidase (5DOAN)
   5'-deoxyadenosine + H2O => 5-deoxy-D-ribose + adenine  (cytosol)
   Genes: EBJEKACP_00159

14. protoporphyrinogen oxidase (anaerobic) (PPPGO3), EC 1.3.3.4
   3 fumarate(2-) + protoporphyrinogen(2-) => protoporphyrinate + 3 succinate(2-)  (cytosol)
   Genes: EBJEKACP_03785

15. thiamine-phosphate diphosphorylase (TMPPP), EC 2.5.1.3
   4-amino-2-methyl-5-diphosphonatooxymethylpyrimidine(3-) + 4-methyl-5-(2-phosphonatooxyethyl)thiazole(2-) + hydron => diphosphate(3-) + thiamine(1+) monophosphate(2-)  (cytosol)
   Genes: EBJEKACP_03933

16. (L-seryl)adenylate synthase (SERASr)
   ATP(4-) + hydron + L-serine <=> diphosphate(3-) + L-seryl-AMP  (cytosol)
   Genes: EBJEKACP_00546

17. enterochelin synthase (ENTCS)
   3 2,3-dihydroxybenzoyl 5'-adenylate(1-) + 3 L-seryl-AMP => 6 adenosine 5'-monophosphate(2-) + enterobactin + 9 hydron  (cytosol)
   Genes: EBJEKACP_00542

18. phosphopantothenoylcysteine decarboxylase (PPCDC), EC 4.1.1.36
   N-[(R)-4-phosphonatopantothenoyl]-L-cysteinate(3-) + hydron => CO2 + D-pantetheine 4'-phosphate(2-)  (cytosol)
   Genes: EBJEKACP_03541

19. pantetheine-phosphate adenylyltransferase (PTPATi), EC 2.7.7.3
   ATP(4-) + hydron + D-pantetheine 4'-phosphate(2-) => 3'-dephospho-CoA(2-) + diphosphate(3-)  (cytosol)
   Genes: EBJEKACP_03536

20. dephospho-CoA kinase (DPCOAK), EC 2.7.1.24
   ATP(4-) + 3'-dephospho-CoA(2-) => ADP(3-) + coenzyme A(4-) + hydron  (cytosol)
   Genes: EBJEKACP_00101

21. ThDP adenylyl transferase (ThDPAT), EC 2.7.7
   ADP(3-) + hydron + thiamine(1+) diphosphate(3-) => adenosine thiamine triphosphate(2-) + phosphate  (cytosol)

22. o-succinylbenzoate-CoA ligase (SUCBZL), EC 6.2.1.26
   ATP(4-) + coenzyme A(4-) + 2-succinatobenzoate => adenosine 5'-monophosphate(2-) + diphosphate(3-) + 4-(2-carboxyphenyl)-4-oxobutanoyl-CoA(5-)  (cytosol)
   Genes: EBJEKACP_02192

23. 1,4-dihydroxy-2-napthoyl-CoA synthase (DHNCOAS)
   hydron + 4-(2-carboxyphenyl)-4-oxobutanoyl-CoA(5-) => 1,4-dihydroxy-2-naphthoyl-CoA(4-) + H2O  (cytosol)
   Genes: EBJEKACP_02194

24. 1,4-dihydroxy-2-napthoyl-CoA thioesterase (DHNCOAT)
   1,4-dihydroxy-2-naphthoyl-CoA(4-) + H2O => coenzyme A(4-) + 1,4-dihydroxy-2-naphthoate + hydron  (cytosol)
   Genes: EBJEKACP_01674

25. 1,4-dihydroxy-2-naphthoate octaprenyltransferase (DHNAOT4), EC 2.5.1.74
   1,4-dihydroxy-2-naphthoate + hydron + all-trans-octaprenyl diphosphate(3-) => 2-demethylmenaquinol-8 + CO2 + diphosphate(3-)  (cytosol)
   Genes: EBJEKACP_03869

26. S-adenosylmethione:2-demthylmenaquinole methyltransferase (menaquinone 8) (AMMQLT8), EC 2.1.1.163
   2-demethylmenaquinol-8 + (S)-S-adenosyl-L-methionine => S-adenosyl-L-homocysteine zwitterion + hydron + menaquinol-8  (cytosol)
   Genes: EBJEKACP_03770

27. nicotinamide-nucleotide adenylyltransferase (NMNAT), EC 2.7.7.1, 2.7.7.18
   ATP(4-) + hydron + NMN(-) => NAD(1-) + diphosphate(3-)  (cytosol)
   Genes: EBJEKACP_04355 or EBJEKACP_00603

28. NAD kinase (NADK), EC 2.7.1.23
   ATP(4-) + NAD(1-) => ADP(3-) + hydron + NADP(3-)  (cytosol)
   Genes: EBJEKACP_02523

29. 2,3-dihydro-2,3-dihydroxybenzoate dehydrogenase (DHBD), EC 1.3.1.28
   2,3-dihydroxy-2,3-dihydrobenzoate + NAD(1-) <=> 2,3-dihydroxybenzoate + hydron + NADH(2-)  (cytosol)
   Genes: EBJEKACP_00556

30. 2,3-dihydroxybenzoate adenylate synthase (DHBS), EC 2.7.7.58
   2,3-dihydroxybenzoate + ATP(4-) + hydron => 2,3-dihydroxybenzoyl 5'-adenylate(1-) + diphosphate(3-)  (cytosol)
   Genes: EBJEKACP_00554

31. 1-deoxy-D-xylulose 5-phosphate synthase (DXPS), EC 2.2.1.7
   glyceraldehyde 3-phosphate(2-) + hydron + pyruvate => CO2 + 1-deoxy-D-xylulose 5-phosphate(2-)  (cytosol)
   Genes: EBJEKACP_00378

32. 1-deoxy-D-xylulose reductoisomerase (DXPRIi), EC 1.1.1.267
   1-deoxy-D-xylulose 5-phosphate(2-) + hydron + NADPH(4-) => 2-C-methyl-D-erythritol 4-phosphate(2-) + NADP(3-)  (cytosol)
   Genes: EBJEKACP_00172

33. 2-C-methyl-D-erythritol 4-phosphate cytidylyltransferase (MEPCT), EC 2.7.7.60
   2-C-methyl-D-erythritol 4-phosphate(2-) + CTP(4-) + hydron => 4-CDP-2-C-methyl-D-erythritol(2-) + diphosphate(3-)  (cytosol)
   Genes: EBJEKACP_02626

34. 4-(cytidine 5'-diphospho)-2-C-methyl-D-erythritol kinase (CDPMEK), EC 2.7.1.148
   4-CDP-2-C-methyl-D-erythritol(2-) + ATP(4-) => 4-CDP-2-C-methyl-D-erythritol 2-phosphate(4-) + ADP(3-) + hydron  (cytosol)
   Genes: EBJEKACP_01214

35. 2-C-methyl-D-erythritol 2,4-cyclodiphosphate synthase (MECDPS), EC 4.6.1.12
   4-CDP-2-C-methyl-D-erythritol 2-phosphate(4-) => 2-C-methyl-D-erythritol 2,4-cyclic diphosphate(2-) + cytidine 5'-monophosphate(2-)  (cytosol)
   Genes: EBJEKACP_02625

36. nicotinate-nucleotide diphosphorylase (carboxylating) (NNDPR), EC 2.4.2.19
   2 hydron + 5-O-phosphonato-alpha-D-ribofuranosyl diphosphate(5-) + quinolinate(2-) => CO2 + nicotinate D-ribonucleotide(2-) + diphosphate(3-)  (cytosol)
   Genes: EBJEKACP_00106

37. Nicotinate-nucleotide dimethylbenzimidazole phosphoribosyltransferase (NNDMBRT), EC 2.4.2.21
   5,6-dimethylbenzimidazole + nicotinate D-ribonucleotide(2-) => alpha-ribazole 5'-phosphate(2-) + hydron + nicotinate  (cytosol)
   Genes: EBJEKACP_01932

38. alpha-ribazole 5-phosphate phosphatase (RZ5PP), EC 3.1.3.73
   alpha-ribazole 5'-phosphate(2-) + H2O => phosphate + alpha-ribazole  (cytosol)
   Genes: EBJEKACP_00602

39. Adenosylcobalamin 5'-phosphate synthase (ADOCBLS), EC 2.7.8.26
   adenosylcobinamide guanosyl diphosphate(1-) + alpha-ribazole => cobamamide + guanosine 5'-monophosphate(2-) + hydron  (cytosol)
   Genes: EBJEKACP_01933

40. cob(I)alamin adenosyltransferase (CBLAT), EC 2.5.1.17
   ATP(4-) + cob(I)alamin(1-) + hydron <=> cobamamide + triphosphate(4-)  (cytosol)
   Genes: EBJEKACP_01280

41. Cobinamide adenyltransferase (CBIAT), EC 2.5.1.17
   ATP(4-) + cobinamide + hydron <=> adenosylcobinamide + triphosphate(4-)  (cytosol)
   Genes: EBJEKACP_01280

42. Adenosyl cobinamide kinase (ADOCBIK), EC 2.7.1.156
   adenosylcobinamide + ATP(4-) => adenosylcobinamide phosphate(1-) + ADP(3-) + hydron  (cytosol)
   Genes: EBJEKACP_01934

43. Adenosyl cobinamide phosphate guanyltransferase (ACBIPGT), EC 2.7.7.62
   adenosylcobinamide phosphate(1-) + GTP(4-) + hydron => adenosylcobinamide guanosyl diphosphate(1-) + diphosphate(3-)  (cytosol)
   Genes: EBJEKACP_01934

44. Octaprenyl-hydroxybenzoate decarboxylase (OPHBDC), EC 4.1.1.98
   4-hydroxy-3-octaprenylbenzoate + hydron => 2-octaprenylphenol + CO2  (cytosol)
   Genes: EBJEKACP_02241

45. 2-Octaprenylphenol hydroxylase (anaerobic) (OPHHX3)
   2-octaprenylphenol + 2 ATP(4-) + 3 H2O + NAD(1-) => 3-(all-trans-octaprenyl)benzene-1,2-diol + 2 ADP(3-) + 3 hydron + NADH(2-) + 2 phosphate  (cytosol)

46. 2-octaprenyl-6-hydroxyphenol methylase (OHPHM), EC 2.1.1.222
   3-(all-trans-octaprenyl)benzene-1,2-diol + (S)-S-adenosyl-L-methionine => 2-methoxy-6-(all-trans-octaprenyl)phenol + S-adenosyl-L-homocysteine zwitterion + hydron  (cytosol)
   Genes: EBJEKACP_02163

47. 2-octaprenyl-6-methoxyphenol hydroxylase (NADPH) (OMPHHXy)
   2-methoxy-6-(all-trans-octaprenyl)phenol + hydron + NADPH(4-) + dioxygen => 6-methoxy-2-octaprenylhydroquinone + H2O + NADP(3-)  (cytosol)
   Genes: EBJEKACP_02778

48. 2-Octaprenyl-6-methoxy-benzoquinol methylase (OMBZLM), EC 2.1.1.201
   6-methoxy-2-octaprenylhydroquinone + (S)-S-adenosyl-L-methionine => 5-methoxy-2-methyl-3-octaprenylhydroquinone + S-adenosyl-L-homocysteine zwitterion + hydron  (cytosol)
   Genes: EBJEKACP_03770

49. 2-Octaprenyl-3-methyl-6-methoxy-1,4-benzoquinol hydroxylase (anaerobic) (OMMBLHX3)
   5-methoxy-2-methyl-3-octaprenylhydroquinone + 2 ATP(4-) + 3 H2O + NAD(1-) => 3-demethylubiquinol-8 + 2 ADP(3-) + 3 hydron + NADH(2-) + 2 phosphate  (cytosol)

50. 3-Dimethylubiquinonol 3-methyltransferase (DMQMT), EC 2.1.1.64
   3-demethylubiquinol-8 + (S)-S-adenosyl-L-methionine => S-adenosyl-L-homocysteine zwitterion + hydron + ubiquinol-8  (cytosol)
   Genes: EBJEKACP_02163

51. 1-hydroxy-2-methyl-2-(E)-butenyl 4-diphosphate reductase (dmpp) (DMPPS), EC 1.17.1.2
   (2E)-4-hydroxy-3-methylbut-2-enyl diphosphate(3-) + hydron + NADH(2-) => prenyl diphosphate(3-) + H2O + NAD(1-)  (cytosol)
   Genes: EBJEKACP_00030

52. dimethylallyltranstransferase (DMATT), EC 2.5.1.1
   prenyl diphosphate(3-) + isopentenyl diphosphate(3-) => geranyl diphosphate(3-) + diphosphate(3-)  (cytosol)
   Genes: EBJEKACP_00379

53. geranyltranstransferase (GRTT), EC 2.5.1.10
   geranyl diphosphate(3-) + isopentenyl diphosphate(3-) => 2-trans,6-trans-farnesyl diphosphate(3-) + diphosphate(3-)  (cytosol)
   Genes: EBJEKACP_00379

54. Undecaprenyl diphosphate synthase (UDCPDPS), EC 2.5.1, 2.5.1.31, 2.5.1.
   2-trans,6-trans-farnesyl diphosphate(3-) + 8 isopentenyl diphosphate(3-) => 8 diphosphate(3-) + ditrans,polycis-undecaprenyl diphosphate(3-)  (cytosol)
   Genes: EBJEKACP_00173

55. Octaprenyl pyrophosphate synthase (OCTDPS), EC 2.5.1.90
   2-trans,6-trans-farnesyl diphosphate(3-) + 5 isopentenyl diphosphate(3-) => all-trans-octaprenyl diphosphate(3-) + 5 diphosphate(3-)  (cytosol)
   Genes: EBJEKACP_03078

56. Hydroxybenzoate octaprenyltransferase (HBZOPT), EC 2.5.1.39
   4-hydroxybenzoate + all-trans-octaprenyl diphosphate(3-) => 4-hydroxy-3-octaprenylbenzoate + diphosphate(3-)  (cytosol)
   Genes: EBJEKACP_03983

57. isopentenyl-diphosphate D-isomerase (IPDDI), EC 5.3.3.2
   isopentenyl diphosphate(3-) <=> prenyl diphosphate(3-)  (cytosol)
   Genes: EBJEKACP_02760

58. NAD nucleosidase (NADN), EC 3.2.2.5, 3.2.2.6, 3.5.1.-
   H2O + NAD(1-) => ADP-D-ribose(2-) + hydron + nicotinamide  (cytosol)

59. 1-hydroxy-2-methyl-2-(E)-butenyl 4-diphosphate reductase (ipdp) (IPDPS), EC 1.17.1.2
   (2E)-4-hydroxy-3-methylbut-2-enyl diphosphate(3-) + hydron + NADH(2-) => H2O + isopentenyl diphosphate(3-) + NAD(1-)  (cytosol)
   Genes: EBJEKACP_00030

60. Pyridoxine 5'-phosphate synthase (PDX5PS)
   1-deoxy-D-xylulose 5-phosphate(2-) + NAD(1-) + 4-(phosphonatooxy)-L-threonine(2-) => CO2 + 2 H2O + hydron + NADH(2-) + pyridoxine 5'-phosphate(2-) + phosphate  (cytosol)
   Genes: EBJEKACP_02475 and EBJEKACP_00054

61. diaminohydroxyphosphoribosylaminopryrimidine deaminase (25drapp) (DHPPDA2), EC 3.5.4.26
   2,5-diamino-6-(1-D-ribosylamino)pyrimidin-4(3H)-one 5'-phosphate(2-) + H2O + hydron => 5-amino-6-(5-phospho-D-ribosylamino)uracil(2-) + ammonium  (cytosol)
   Genes: EBJEKACP_00372

62. aspartate 1-decarboxylase (ASP1DC), EC 4.1.1.11, 4.1.1.15
   L-aspartate(1-) + hydron => beta-alanine + CO2  (cytosol)
   Genes: EBJEKACP_00128

63. pantothenate synthase (PANTS), EC 6.3.2.1
   beta-alanine + ATP(4-) + (R)-pantoate => adenosine 5'-monophosphate(2-) + hydron + (R)-pantothenate + diphosphate(3-)  (cytosol)
   Genes: EBJEKACP_00130

64. Biotin sulfoxide reductase (BSORy), EC 1.-.-.-
   biotinate sulfoxide(1-) + hydron + NADPH(4-) => biotinate + H2O + NADP(3-)  (cytosol)
   Genes: EBJEKACP_03443

65. NADP phosphatase (NADPPPS), EC 3.1.3.-, 3.1.3.1, 3.1.3.2
   H2O + NADP(3-) => NAD(1-) + phosphate  (cytosol)

66. Erythrose 4-phosphate dehydrogenase (E4PD), EC 1.2.1.72
   D-erythrose 4-phosphate(2-) + H2O + NAD(1-) <=> 4-O-phosphonato-D-erythronate(3-) + 2 hydron + NADH(2-)  (cytosol)
   Genes: EBJEKACP_02797 or EBJEKACP_01769 or EBJEKACP_01407

67. Erythronate 4-phosphate (4per) dehydrogenase (PERD), EC 1.1.1.290
   4-O-phosphonato-D-erythronate(3-) + NAD(1-) <=> hydron + NADH(2-) + (R)-3-hydroxy-2-oxo-4-(phosphonatoooxy)butanoate  (cytosol)
   Genes: EBJEKACP_02250

68. Biotin sulfoxide reductase (BSORx)
   biotinate sulfoxide(1-) + hydron + NADH(2-) => biotinate + H2O + NAD(1-)  (cytosol)
   Genes: EBJEKACP_03443

69. pyridoxine 5'-phosphate oxidase (anaerboic (PDX5PO2)
   NAD(1-) + pyridoxine 5'-phosphate(2-) => hydron + NADH(2-) + pyridoxal 5'-phosphate(2-)  (cytosol)

70. flavin reductase (FLVR), EC 1.5.1.30, 1.5.1.41
   hydron + NADPH(4-) + riboflavin => NADP(3-) + 1,5-dihydroriboflavin  (cytosol)
   Genes: EBJEKACP_03779 or (EBJEKACP_02638 and EBJEKACP_02637)

71. dihydrofolate reductase (DHFR), EC 1.5.1.3
   dihydrofolate(2-) + hydron + NADPH(4-) <=> NADP(3-) + (6S)-5,6,7,8-tetrahydrofolate(2-)  (cytosol)
   Genes: EBJEKACP_01592 or EBJEKACP_00050

72. 2-dehydropantoate 2-reductase (DPR), EC 1.1.1.169
   2-dehydropantoate + hydron + NADPH(4-) => NADP(3-) + (R)-pantoate  (cytosol)
   Genes: EBJEKACP_00383 or EBJEKACP_03694

73. flavin reductase (NAD) (FLVRx), EC 1.5.1.36, 1.5.1.41
   hydron + NADH(2-) + riboflavin => NAD(1-) + 1,5-dihydroriboflavin  (cytosol)
   Genes: EBJEKACP_03779

74. 7-cyano-7-deazaguanine reductase (CDGR), EC 1.7.1.13
   3 hydron + 2 NADPH(4-) + 7-cyano-7-deazaguanine => 2 NADP(3-) + 7-ammoniomethyl-7-deazaguanine  (cytosol)
   Genes: EBJEKACP_04115

75. 7-deaza-7-carboxyguanine synthase (CDGS), EC 4.3.99.3
   5,6,7,8-tetrahydropterin-6-carboxylate + hydron => 7-carboxylato-7-deazaguanine + ammonium  (cytosol)

76. 7-cyano-7-carbaguanine synthase (CCGS), EC 6.3.4.20
   ATP(4-) + 7-carboxylato-7-deazaguanine + ammonium => ADP(3-) + H2O + hydron + phosphate + 7-cyano-7-deazaguanine  (cytosol)
   Genes: EBJEKACP_00407

77. Dihydromonapterin reductase (DHMPTR)
   7,8-dihydromonapterin + hydron + NADPH(4-) => NADP(3-) + tetrahydromonapterin  (cytosol)
   Genes: EBJEKACP_01592

78. 2-succinyl-5-enolpyruvyl-6-hydroxy-3-cyclohexene-1-carboxylate synthase (SEPHCHCS), EC 2.2.1.9
   2-oxoglutarate(2-) + hydron + isochorismate(2-) => (1R,2S,5S,6S)-2-(3-carboxylatopropanoyl)-5-[(1-carboxylatovinyl)oxy]-6-hydroxycyclohex-3-ene-1-carboxylate + CO2  (cytosol)
   Genes: EBJEKACP_02196

79. 2-succinyl-6-hydroxy-2,4-cyclohexadiene 1-carboxylate synthase (SHCHCS3), EC 4.2.99.20
   (1R,2S,5S,6S)-2-(3-carboxylatopropanoyl)-5-[(1-carboxylatovinyl)oxy]-6-hydroxycyclohex-3-ene-1-carboxylate => (1R,6R)-2-(3-carboxylatopropanoyl)-6-hydroxycyclohexa-2,4-diene-1-carboxylate + pyruvate  (cytosol)
   Genes: EBJEKACP_02195

80. O-succinylbenzoate-CoA synthase (SUCBZS), EC 4.2.1.113
   (1R,6R)-2-(3-carboxylatopropanoyl)-6-hydroxycyclohexa-2,4-diene-1-carboxylate => H2O + 2-succinatobenzoate  (cytosol)
   Genes: EBJEKACP_02193

81. 2-Octaprenyl-3-methyl-6-methoxy-1,4-benzoquinol hydroxylase (NADPHl) (OMMBLHXy)
   5-methoxy-2-methyl-3-octaprenylhydroquinone + hydron + NADPH(4-) + dioxygen => 3-demethylubiquinol-8 + H2O + NADP(3-)  (cytosol)
   Genes: EBJEKACP_00628

82. 2-Octaprenylphenol hydroxylase (NADPH) (OPHHXy)
   2-octaprenylphenol + hydron + NADPH(4-) + dioxygen => 3-(all-trans-octaprenyl)benzene-1,2-diol + H2O + NADP(3-)  (cytosol)
   Genes: EBJEKACP_02777

83. alanine transaminase (ALATA_L2)
   L-alanine + pyridoxal 5'-phosphate(2-) => pyridoxamine 5'-phosphate(1-) + pyruvate  (cytosol)
   Genes: EBJEKACP_00903 or EBJEKACP_02460

84. pyridoxamine 5'-phosphate oxidase (PYAM5PO), EC 1.4.3.5
   H2O + dioxygen + pyridoxamine 5'-phosphate(1-) => hydrogen peroxide + ammonium + pyridoxal 5'-phosphate(2-)  (cytosol)
   Genes: EBJEKACP_01626

85. D-alanine transaminase (ALATA_D2)
   D-alanine + pyridoxal 5'-phosphate(2-) => pyridoxamine 5'-phosphate(1-) + pyruvate  (cytosol)
   Genes: EBJEKACP_02460 or EBJEKACP_00903

86. hypothetical enyme (HYPOE), EC 3.1.3.74
   H2O + pyridoxamine 5'-phosphate(1-) => phosphate + pyridoxaminium(1+)  (cytosol)

87. Pyridoxal 5-phosphate phosphatase (PYDXPP), EC 3.1.3.74
   H2O + pyridoxal 5'-phosphate(2-) => phosphate + pyridoxal  (cytosol)
   Genes: EBJEKACP_00409 or EBJEKACP_03748 or EBJEKACP_00637

88. O-Phospho-4-hydroxy-L-threonine:2-oxoglutarate aminotransferase (OHPBAT), EC 2.6.1.52
   L-glutamate(1-) + (R)-3-hydroxy-2-oxo-4-(phosphonatoooxy)butanoate <=> 2-oxoglutarate(2-) + 4-(phosphonatooxy)-L-threonine(2-)  (cytosol)
   Genes: EBJEKACP_00940

89. pantothenate kinase (PNTK), EC 2.7.1.33
   ATP(4-) + (R)-pantothenate => (R)-4'-phosphonatopantothenate(3-) + ADP(3-) + hydron  (cytosol)
   Genes: EBJEKACP_03914

90. pyridoxine 5'-phosphate oxidase (PDX5POi), EC 1.4.3.5
   dioxygen + pyridoxine 5'-phosphate(2-) => hydrogen peroxide + pyridoxal 5'-phosphate(2-)  (cytosol)
   Genes: EBJEKACP_01626

91. Pyridoxine 5-phosphate phosphatase (PDXPP), EC 3.1.3.74
   H2O + pyridoxine 5'-phosphate(2-) => phosphate + pyridoxine  (cytosol)
   Genes: GAP

92. pyridoxine kinase (PYDXNK), EC 2.7.1.35
   ATP(4-) + pyridoxine => ADP(3-) + hydron + pyridoxine 5'-phosphate(2-)  (cytosol)
   Genes: EBJEKACP_02331

93. nicotinamidase (NNAM), EC 3.5.1.19
   H2O + nicotinamide => nicotinate + ammonium  (cytosol)
   Genes: EBJEKACP_01758

94. nicotinic acid mononucleotide pyrophosphorylase (NAMNPP), EC 6.3.4.21
   ATP(4-) + H2O + nicotinate + 5-O-phosphonato-alpha-D-ribofuranosyl diphosphate(5-) => ADP(3-) + nicotinate D-ribonucleotide(2-) + phosphate + diphosphate(3-)  (cytosol)
   Genes: EBJEKACP_00964

95. thiazole phosphate synthesis (THZPSN)
   ATP(4-) + L-cysteine zwitterion + 1-deoxy-D-xylulose 5-phosphate(2-) + L-tyrosine => p-hydroxybenzyl alcohol + 4-methyl-5-(2-phosphonatooxyethyl)thiazole(2-) + L-alanine + adenosine 5'-monophosphate(2-) + CO2 + H2O + hydron + diphosphate(3-)  (cytosol)
   Genes: EBJEKACP_02996

96. triphosphoribosyl-dephospho-CoA synthase (TPRDCOAS), EC 2.4.2.52
   ATP(4-) + 3'-dephospho-CoA(2-) => 2'-(5-triphosphoribosyl)-3'-dephospho-CoA(6-) + adenine  (cytosol)
   Genes: EBJEKACP_00576

97. thiamine-phosphate kinase (TMPK), EC 2.7.4.16
   ATP(4-) + thiamine(1+) monophosphate(2-) => ADP(3-) + thiamine(1+) diphosphate(3-)  (cytosol)
   Genes: EBJEKACP_00375

98. thiamin pyrophosphatase (TDP), EC 3.6.1, 3.6.1.-, 3.6.1.15
   H2O + thiamine(1+) diphosphate(3-) => hydron + phosphate + thiamine(1+) monophosphate(2-)  (cytosol)
   Genes: EBJEKACP_01163

99. riboflavin synthase (RBFSb), EC 2.5.1.9
   2 6,7-dimethyl-8-(1-D-ribityl)lumazine => 5-amino-6-(D-ribitylamino)uracil + riboflavin  (cytosol)
   Genes: EBJEKACP_01651

100. hydroxymethylpyrimidine kinase (ATP) (HMPK1), EC 2.7.1.49
   4-amino-5-hydroxymethyl-2-methylpyrimidine + ATP(4-) => 4-amino-2-methyl-5-phosphonatooxymethylpyrimidine(2-) + ADP(3-) + hydron  (cytosol)
   Genes: EBJEKACP_02036 or EBJEKACP_02331

101. phosphomethylpyrimidine kinase (PMPK), EC 2.7.4.7
   4-amino-2-methyl-5-phosphonatooxymethylpyrimidine(2-) + ATP(4-) => 4-amino-2-methyl-5-diphosphonatooxymethylpyrimidine(3-) + ADP(3-)  (cytosol)
   Genes: EBJEKACP_02036

102. 2-Methyl-4-amino-5-hydroxymethylpyrimidine diphosphatase (2MAHMP)
   4-amino-2-methyl-5-diphosphonatooxymethylpyrimidine(3-) + H2O => 4-amino-2-methyl-5-phosphonatooxymethylpyrimidine(2-) + hydron + phosphate  (cytosol)
   Genes: EBJEKACP_00409 or EBJEKACP_01163

103. isochorismate synthase (ICHORS), EC 5.4.4.2
   chorismate(2-) <=> isochorismate(2-)  (cytosol)
   Genes: EBJEKACP_02197

104. isochorismatase (ICHORT), EC 3.3.2.1
   H2O + isochorismate(2-) => 2,3-dihydroxy-2,3-dihydrobenzoate + pyruvate  (cytosol)
   Genes: EBJEKACP_00555

105. glutamate-1-semialdehyde aminotransferase (G1SAT), EC 5.4.3.8
   (S)-4-amino-5-oxopentanoic acid <=> 5-aminolevulinic acid  (cytosol)
   Genes: EBJEKACP_00154

106. porphobilinogen synthase (PPBNGS), EC 4.2.1.24
   2 5-aminolevulinic acid => 2 H2O + hydron + porphobilinogen(1-)  (cytosol)
   Genes: EBJEKACP_00330

107. hydroxymethylbilane synthase (HMBS), EC 2.5.1.61, 4.3.1.8
   H2O + 4 porphobilinogen(1-) => preuroporphyrinogen(8-) + 4 ammonium  (cytosol)
   Genes: EBJEKACP_03725

108. uroporphyrinogen-III synthase (UPP3S), EC 4.2.1.75
   preuroporphyrinogen(8-) => H2O + uroporphyrinogen III(8-)  (cytosol)
   Genes: EBJEKACP_03724

109. uroporphyrinogen methyltransferase (UPP3MT), EC 2.1.1.107
   2 (S)-S-adenosyl-L-methionine + uroporphyrinogen III(8-) => 2 S-adenosyl-L-homocysteine zwitterion + precorrin-2(7-) + hydron  (cytosol)
   Genes: EBJEKACP_03254

110. 4-amino-4-deoxychorismate synthase (ADCS), EC 2.6.1.85
   chorismate(2-) + L-glutamine => 4-amino-4-deoxychorismate(1-) + L-glutamate(1-)  (cytosol)
   Genes: EBJEKACP_01804 and EBJEKACP_03246

111. 4-aminobenzoate synthase (ADCL), EC 4.1.3.38
   4-amino-4-deoxychorismate(1-) => 4-aminobenzoate + hydron + pyruvate  (cytosol)
   Genes: EBJEKACP_01122 or EBJEKACP_03982

112. dihydropteroate synthase (DHPS2_1), EC 2.5.1.15
   4-aminobenzoate + (2-amino-4-hydroxy-7,8-dihydropteridin-6-yl)methyl diphosphate(3-) => 7,8-dihydropteroate + diphosphate(3-)  (cytosol)
   Genes: EBJEKACP_03068

113. dihydrofolate synthase (DHFS), EC 6.3.2.12, 6.3.2.17
   ATP(4-) + 7,8-dihydropteroate + L-glutamate(1-) => ADP(3-) + dihydrofolate(2-) + hydron + phosphate  (cytosol)
   Genes: EBJEKACP_02245

114. p-aminobenzoyl-glutamate hydrolase (4ABZGLUH)
   N-(4-aminobenzoyl)-L-glutamate + H2O <=> 4-aminobenzoate + L-glutamate(1-)  (cytosol)
   Genes: EBJEKACP_01351 and EBJEKACP_01352

115. gamma-glutamylcysteine synthetase (GLUCYS), EC 6.3.2.2
   ATP(4-) + L-cysteine zwitterion + L-glutamate(1-) => ADP(3-) + L-gamma-glutamyl-L-cysteinate(1-) + hydron + phosphate  (cytosol)
   Genes: EBJEKACP_02565

116. glutathione synthetase (GTHS), EC 6.3.2.3
   ATP(4-) + L-gamma-glutamyl-L-cysteinate(1-) + glycine => ADP(3-) + glutathionate(1-) + hydron + phosphate  (cytosol)
   Genes: EBJEKACP_02814

117. nicotinamide-nucleotide amidase (NMNDA), EC 3.5.1.42
   H2O + NMN(-) => ammonium + nicotinate D-ribonucleotide(2-)  (cytosol)
   Genes: EBJEKACP_02578

118. NAD synthase (nh3) (NADS1), EC 6.3.1.5, 6.3.5.1
   ATP(4-) + deamido-NAD(2-) + ammonium => adenosine 5'-monophosphate(2-) + hydron + NAD(1-) + diphosphate(3-)  (cytosol)
   Genes: EBJEKACP_01730

119. 1-Deoxy-D-xylulose kinase (DXYLK), EC 2.7.1
   ATP(4-) + 1-deoxy-D-xylulose => ADP(3-) + 1-deoxy-D-xylulose 5-phosphate(2-) + hydron  (cytosol)
   Genes: EBJEKACP_03458

120. 3-methyl-2-oxobutanoate hydroxymethyltransferase (MOHMT), EC 2.1.2.11
   3-methyl-2-oxobutanoate + H2O + (6R)-5,10-methylenetetrahydrofolate(2-) => 2-dehydropantoate + (6S)-5,6,7,8-tetrahydrofolate(2-)  (cytosol)
   Genes: EBJEKACP_00131

121. thiamine kinase (TMK), EC 2.7.1.89
   ATP(4-) + thiamine(1+) => ADP(3-) + hydron + thiamine(1+) monophosphate(2-)  (cytosol)
   Genes: EBJEKACP_01132

122. Chorismate pyruvate lyase (CHRPL), EC 4.1.3.40
   chorismate(2-) => 4-hydroxybenzoate + pyruvate  (cytosol)
   Genes: EBJEKACP_03982 or EBJEKACP_01122

123. L-aspartate oxidase (ASPO3)
   L-aspartate(1-) + ubiquinone-8 => hydron + iminoaspartate + ubiquinol-8  (cytosol)
   Genes: EBJEKACP_02485

124. quinolinate synthase (QULNS_1), EC 2.5.1.72
   glycerone phosphate(2-) + iminoaspartate => 2 H2O + phosphate + quinolinate(2-)  (cytosol)
   Genes: EBJEKACP_00715

125. L-aspartate oxidase (ASPO5), EC 1.5.99
   L-aspartate(1-) + fumarate(2-) => hydron + iminoaspartate + succinate(2-)  (cytosol)
   Genes: EBJEKACP_02485

126. L-aspartate oxidase (ASPO4)
   L-aspartate(1-) + menaquinone-8 => hydron + iminoaspartate + menaquinol-8  (cytosol)
   Genes: EBJEKACP_02485

127. L-aspartate oxidase (ASPO6), EC 1.4.3.16
   L-aspartate(1-) + dioxygen => hydrogen peroxide + hydron + iminoaspartate  (cytosol)
   Genes: EBJEKACP_02485

128. 2,3-dihydroxybenzoylserine hydrolase (DHBSH)
   N-(2,3-dihydroxybenzoyl)-L-serinate + H2O => 2,3-dihydroxybenzoate + L-serine  (cytosol)

129. NMN nucleosidase (NMNN), EC 3.2.2.14
   H2O + NMN(-) => hydron + nicotinamide + D-ribofuranose 5-phosphate(2-)  (cytosol)

130. adenosylmethionine-8-amino-7-oxononanoate transaminase (AMAOTr), EC 2.6.1.62
   (8S)-8-amino-7-oxononanoic acid zwitterion + (S)-S-adenosyl-L-methionine <=> S-adenosyl-4-methylthio-2-oxobutanoate + (7R,8S)-7,8-diammoniononanoate  (cytosol)
   Genes: EBJEKACP_00778

131. dethiobiotin synthase (DBTS), EC 6.3.3.3
   ATP(4-) + CO2 + (7R,8S)-7,8-diammoniononanoate => ADP(3-) + (4R,5S)-dethiobiotin(1-) + 3 hydron + phosphate  (cytosol)
   Genes: EBJEKACP_00782

132. glutathione hydralase (periplasmic) (GTHRDHpp), EC 3.4.19, 3.4.19.13
   glutathionate(1-) + H2O => L-cysteinylglycine zwitterion + L-glutamate(1-)  (periplasm)
   Genes: EBJEKACP_03334

133. Malonyl-CoA methyltransferase (MALCOAMT)
   (S)-S-adenosyl-L-methionine + malonyl-CoA(5-) => S-adenosyl-L-homocysteine zwitterion + malonyl-CoA methyl ester(4-)  (cytosol)
   Genes: EBJEKACP_00781

134. tyrosine lyase (TYRL), EC 4.1.99.19
   (S)-S-adenosyl-L-methionine + NADPH(4-) + L-tyrosine => p-cresol + 5'-deoxyadenosine + dehydroglycinate + hydron + L-methionine + NADP(3-)  (cytosol)
   Genes: EBJEKACP_03930

135. carboxy-S-adenosyl-L-methionine synthase (CXSAMS)
   (S)-S-adenosyl-L-methionine + prephenate(2-) => S-adenosyl-S-carboxymethyl-L-homocysteine dizwitterion + H2O + keto-phenylpyruvate  (cytosol)
   Genes: EBJEKACP_01864

136. 4-Hydroxy-L-threonine kinase (4HTHRK), EC 2.7.1
   4-hydroxy-L-threonine + ATP(4-) => ADP(3-) + hydron + 4-(phosphonatooxy)-L-threonine(2-)  (cytosol)
   Genes: EBJEKACP_00002

137. GTP cyclohydrolase II (25drapp) (GTPCII2), EC 3.5.4.25
   GTP(4-) + 3 H2O => 2,5-diamino-6-(1-D-ribosylamino)pyrimidin-4(3H)-one 5'-phosphate(2-) + formate + 2 hydron + diphosphate(3-)  (cytosol)
   Genes: EBJEKACP_01290

138. GTP diphosphokinase (GTPDPK), EC 2.7.6.5
   ATP(4-) + GTP(4-) => adenosine 5'-monophosphate(2-) + guanosine 3'-diphosphate 5'-triphosphate(7-) + hydron  (cytosol)
   Genes: EBJEKACP_02658

139. guanosine 3'-diphosphate 5'-triphosphate 3'-diphosphatase (GDPTPDP), EC 3.1.7.2
   guanosine 3'-diphosphate 5'-triphosphate(7-) + H2O => GTP(4-) + diphosphate(3-)  (cytosol)
   Genes: EBJEKACP_03552

140. GTP cyclohydrolase I (GTPCI), EC 3.5.4.16
   GTP(4-) + H2O => 7,8-dihydroneopterin 3'-triphosphate(4-) + formate + hydron  (cytosol)
   Genes: EBJEKACP_02085

141. Dihydroneopterin triphosphate pyrophosphatase (DNTPPA), EC 3.6.1.67
   7,8-dihydroneopterin 3'-triphosphate(4-) + H2O => 7,8-dihydroneopterin 3'-phosphate(2-) + hydron + diphosphate(3-)  (cytosol)
   Genes: EBJEKACP_01859 or EBJEKACP_00098

142. dihydroneopterin triphosphate 2'-epimerase (DHPTPE), EC 5.1.99.
   7,8-dihydroneopterin 3'-triphosphate(4-) <=> 7,8-dihydromonapterin 3-triphosphate(4-)  (cytosol)
   Genes: EBJEKACP_02233

143. 6-carboxy-5,6,7,8-tetrahydropterin synthase (CPH4S), EC 4.1.2.50
   7,8-dihydroneopterin 3'-triphosphate(4-) + H2O => acetaldehyde + 5,6,7,8-tetrahydropterin-6-carboxylate + hydron + triphosphate(4-)  (cytosol)
   Genes: EBJEKACP_02639

144. guanosine-3',5'-bis(diphosphate) 3'-diphosphatase (PPGPPDP), EC 3.1.7.2
   H2O + guanosine 3',5'-bis(diphosphate)(6-) => GDP(3-) + diphosphate(3-)  (cytosol)
   Genes: EBJEKACP_03552

145. GDP diphosphokinase (GDPDPK), EC 2.7.6.5
   ATP(4-) + GDP(3-) => adenosine 5'-monophosphate(2-) + hydron + guanosine 3',5'-bis(diphosphate)(6-)  (cytosol)
   Genes: EBJEKACP_02658 or EBJEKACP_03552